AGORA2 Salmonella enterica subsp enterica serovar Agona str 26 F 98: Nucleotide interconversion
Organism: Salmonella enterica subsp enterica serovar Agona str 26 F 98
84 reactions and 68 genes.

- 2,3-cyclic UMP(1-) + H2O => 3-UMP(2-) + H+ in the cytosol. 2,3-Cyclic UMP 3-nucleotidohydrolase (EC 3.1.4.16), encoded by SA26_RS15615 or WP_000589380.1.
- 2,3-Cyclic CMP + H2O => 3-cmp + H+ in the cytosol. 2,3-Cyclic CMP 3-nucleotidohydrolase (EC 3.1.4.16), encoded by SA26_RS15615 or WP_000589380.1.
- 2,3-Cyclic AMP + H2O => 3-AMP(2-) + H+ in the cytosol. 2,3-Cyclic AMP 3-nucleotidohydrolase (EC 3.1.4.16), encoded by WP_000589380.1 or SA26_RS15615.
- 2,3-Cyclic GMP + H2O => 3-GMP + H+ in the cytosol. 2,3-Cyclic GMP 3-nucleotidohydrolase (EC 3.1.4.16), encoded by WP_000589380.1 or SA26_RS15615.
- AMP + ATP <=> 2 ADP in the cytosol. Adenylate Kinase (EC 2.7.4.3), encoded by 1265681.3.1451_17.peg.
- AMP + triphosphate(5-) <=> ADP + Diphosphate in the cytosol. adenylate kinase (Inorganic triphosphate) (EC 2.7.4.3), encoded by SA26_RS13930 or WP_001220237.1.
- AMP + GTP <=> ADP + GDP in the cytosol. Adentylate Kinase (GTP) (EC 2.7.4.10, 2.7.4.4), encoded by 1265681.3.1451_17.peg.
- ATP => 3,5-cyclic AMP(1-) + Diphosphate in the cytosol. Adenylate Cyclase (EC 4.6.1.1), encoded by (WP_000281716.1 or SA26_RS21355 or SA26_RS20060) or (WP_000281716.1 or SA26_RS21355 or SA26_RS20060).
- 3,5-cyclic AMP(1-) + H2O => AMP + H+ in the cytosol. 3, 5-Cyclic-Nucleotide Phosphodiesterase (EC 3.1.4.17, 3.1.4.53), encoded by SA26_RS28455.
- ADPribose + H2O => AMP + 2 H+ + alpha-D-Ribose 5-phosphate in the cytosol. ADPribose Diphosphatase (EC 3.6.1.13), encoded by SA26_RS28465.
- AMP + H2O => Adenine + alpha-D-Ribose 5-phosphate in the cytosol. AMP nucleosidase (EC 3.2.2.4), encoded by SA26_RS17805 or WP_000428200.1.
- Adenosine + phosphate <=> Adenine + alpha-D-Ribose 1-phosphate in the cytosol. Purine-Nucleoside Phosphorylase (Adenosine) (EC 2.4.2.1), encoded by SA26_RS23485 or SA26_RS26950 or (WP_000224864.1 or WP_001119748.1).
- phosphate + xanthosine <=> alpha-D-Ribose 1-phosphate + Xanthine in the cytosol. Purine-Nucleoside Phosphorylase (Xanthosine) (EC 2.4.2.-, 2.4.2.1), encoded by SA26_RS23485 or SA26_RS26950 or (WP_000224864.1 or WP_001119748.1).
- P(1),P(4)-bis(5-adenosyl) tetraphosphate(4-) + H2O => 2 ADP + 2 H+ in the cytosol. Ap4A hydrolase (EC 3.6.1.41), encoded by SA26_RS20435.
- H2O + adenosine 3,5-bismonophosphate(4-) => AMP + phosphate in the cytosol. 3, 5-Bisphosphate Nucleotidase (EC 3.1.3.7, 3.1.3.97), encoded by SA26_RS15610 or WP_001241923.1.
- 3,5-Cyclic nucleotide + H2O <=> Nucleoside 5-phosphate in the cytosol. 3,5-Cyclic-nucleotide 5-nucleotidohydrolase, encoded by SA26_RS28455.
- ATP + Cytidine => ADP + CMP + H+ in the cytosol. ATPcytidine 5-Phosphotransferase (EC 2.7.1.213, 2.7.1.48), encoded by SA26_RS17205 or WP_000132082.1 or (SA26_RS19600 or WP_000806795.1).
- Cytidine + GTP => CMP + GDP + H+ in the cytosol. cytidine kinase (GTP) (EC 2.7.1.213, 2.7.1.48), encoded by SA26_RS17205 or WP_000132082.1 or (WP_000806795.1 or SA26_RS19600).
- ATP + CMP <=> ADP + CDP in the cytosol. Cytidylate Kinase (CMP) (EC 2.7.4.14, 2.7.4.25), encoded by SA26_RS16780 or WP_000125007.1.
- AMP + CTP <=> ADP + CDP in the cytosol. adenylate kinase (CTP), encoded by 1265681.3.1451_17.peg.
- ATP + CDP <=> ADP + CTP in the cytosol. Nucleoside-Diphosphate Kinase (ATP:CDP) (EC 2.7.4.6), encoded by SA26_RS08075 or WP_000963846.1.
- CTP + H2O + H+ => Ammonium + UTP in the cytosol. dCTP deaminase (EC 3.5.4.13), encoded by WP_001234783.1 or SA26_RS17210.
- ATP + Ammonium + UTP => ADP + CTP + 2 H+ + phosphate in the cytosol. CTP Synthase (NH3) (EC 6.3.4.2), encoded by SA26_RS19445 or (WP_000207646.1 or SA26_RS07555).
- CTP + Reduced thioredoxin => dCTP + H2O + Oxidized thioredoxin in the cytosol. ribonucleoside-triphosphate reductase (CTP) (EC 1.17.4.2), encoded by SA26_RS15375.
- AMP + dCTP <=> ADP + dCDP in the cytosol. adenylate kinase (dCTP), encoded by 1265681.3.1451_17.peg.
- ATP + dCMP <=> ADP + dCDP in the cytosol. Cytidylate Kinase (dCMP) (EC 2.7.4.13, 2.7.4.14, 2.7.4.25), encoded by WP_000125007.1 or SA26_RS16780.
- ATP + dCDP <=> ADP + dCTP in the cytosol. Nucleoside-Diphosphate Kinase (ATP:dCDP) (EC 2.7.4.6), encoded by SA26_RS08075 or WP_000963846.1.
- dCTP + H2O + H+ => dUTP + Ammonium in the cytosol. dCTP deaminase (EC 3.5.4.13), encoded by SA26_RS17210 or WP_001234783.1.
- AMP + dUTP <=> ADP + dUDP in the cytosol. adenylate kinase (dUTP), encoded by 1265681.3.1451_17.peg.
- ATP + dUDP <=> ADP + dUTP in the cytosol. Nucleoside-Diphosphate Kinase (ATP:dUDP) (EC 2.7.4.6), encoded by SA26_RS08075 or WP_000963846.1.
- ATP + dUMP <=> ADP + dUDP in the cytosol. ATP:dUMP Phosphotransferase (EC 3.2.1.18), encoded by SA26_RS28200 or WP_000046966.1.
- Cytidine + UTP => CMP + H+ + UDP in the cytosol. UTPcytidine 5-phosphotransferase (EC 2.7.1.48), encoded by SA26_RS17205 or WP_000132082.1 or (SA26_RS19600 or WP_000806795.1).
- ATP + UDP <=> ADP + UTP in the cytosol. Nucleoside-Diphosphate Kinase (ATP:UDP) (EC 2.7.4.6), encoded by 1265681.3.116_16.peg.
- Reduced thioredoxin + UTP => dUTP + H2O + Oxidized thioredoxin in the cytosol. ribonucleoside-triphosphate reductase (UTP) (EC 1.17.4.2), encoded by SA26_RS15375.
- AMP + UTP <=> ADP + UDP in the cytosol. Uridine triphosphate:AMP phosphotransferase (EC 2.7.4.10), encoded by 1265681.3.1451_17.peg.
- CDP + Reduced thioredoxin => dCDP + H2O + Oxidized thioredoxin in the cytosol. Ribonucleoside-Diphosphate Reductase (CDP) (EC 1.17.4.1), encoded by SA26_RS15020 or (SA26_RS18175 and SA26_RS18165 and SA26_RS18170) or SA26_RS15025.
- ATP + dGMP <=> ADP + dGDP in the cytosol. Deoxyguanylate Kinase (dGMP:ATP) (EC 2.7.4.12, 2.7.4.13, 2.7.4.8), encoded by (WP_000046966.1 or SA26_RS28200) or (WP_000046966.1 or SA26_RS28200).
- AMP + dGTP <=> ADP + dGDP in the cytosol. adenylate kinase (dGTP), encoded by 1265681.3.1451_17.peg.
- ATP + dGDP <=> ADP + dGTP in the cytosol. Nucleoside-Diphosphate Kinase (ATP:dGDP) (EC 2.7.4.6), encoded by SA26_RS08075 or WP_000963846.1.
- ATP + Deoxyuridine => ADP + dUMP + H+ in the cytosol. Deoxyuridine Kinase (ATP:Deoxyuridine) (EC 2.7.1.145, 2.7.1.21), encoded by (WP_000068097.1 or SA26_RS18950) or WP_001173663.1.
- dUMP + 5,10-Methylenetetrahydrofolate => 7,8-Dihydrofolate + dTMP in the cytosol. Thymidylate Synthase (EC 2.1.1.45), encoded by 1265681.3.2698_20.peg.
- ATP + dTMP => ADP + dTDP in the cytosol. DTMP Kinase (EC 2.7.4.12, 2.7.4.13, 2.7.4.9), encoded by SA26_RS10350 or WP_000535396.1.
- AMP + dTTP <=> ADP + dTDP in the cytosol. adenylate kinase (dTTP), encoded by 1265681.3.1451_17.peg.
- ATP + dTDP <=> ADP + dTTP in the cytosol. Nucleoside-Diphosphate Kinase (ATP:dTDP) (EC 2.7.4.6), encoded by SA26_RS08075 or WP_000963846.1.
- Deoxyuridine + phosphate <=> 2-Deoxy-D-ribose 1-phosphate + uracil in the cytosol. Deoxyuridine Phosphorylase (EC 2.4.2.1, 2.4.2.2, 2.4.2.3, 2.4.2.4), encoded by SA26_RS23485 or (WP_000224864.1 or WP_001119748.1).
- Guanosine 3-diphosphate 5-triphosphate + H2O => H+ + phosphate + Guanosine 3,5-bis(diphosphate) in the cytosol. guanosine-5-triphosphate,3-diphosphate diphosphatase (EC 3.6.1.40), encoded by SA26_RS19955 or WP_001089447.1.
- H2O + Guanosine 3,5-bis(diphosphate) => GDP + Diphosphate in the cytosol. guanosine-3,5-bis(diphosphate) 3-diphosphatase (EC 3.1.7.2), encoded by SA26_RS28210 or SA26_RS19500.
- H2O + Inosine => Hypoxanthine + D-ribose in the cytosol. Inosine hydrolase (EC 3.2.2.8), encoded by SA26_RS23870.
- ATP + GDP <=> ADP + GTP in the cytosol. Nucleoside-Diphosphate Kinase (ATP:GDP) (EC 2.7.4.6), encoded by SA26_RS08075 or WP_000963846.1.
- ATP + dIDP <=> ADP + dITP(4-) in the cytosol. Nucleoside-Diphosphate Kinase (ATP:DIDP) (EC 2.7.4.6), encoded by WP_000963846.1.
- ATP + Nucleoside phosphate <=> ADP + Nucleoside diphosphate in the cytosol. ATP:nucleoside-phosphate phosphotransferase, encoded by SA26_RS28200 or WP_000046966.1.
- dAMP(2-) + H2O => 2-deoxyadenosine + phosphate in the cytosol. 5-Nucleotidase (dAMP) (EC 3.1.3.5, 3.1.3.89), encoded by SA26_RS23790 or SA26_RS13960 or SA26_RS12090.
- 2-deoxyadenosine + H2O + H+ => Deoxyinosine + Ammonium in the cytosol. Deoxyadenosine Deaminase (EC 3.5.4.4), encoded by WP_000565565.1 or SA26_RS19150.
- AMP + H2O => Adenosine + phosphate in the cytosol. 5-Nucleotidase (AMP) (EC 3.1.3.5), encoded by SA26_RS12090 or SA26_RS13960 or SA26_RS23790.
- Adenosine + ATP => ADP + AMP + H+ in the cytosol. Adenosine Kinase (EC 2.7.1.20, 2.7.1.74), encoded by SA26_RS20700 or WP_001270913.1.
- dGMP + H2O => Deoxyguanosine + phosphate in the cytosol. 5-Nucleotidase (dGMP) (EC 3.1.3.5, 3.1.3.89), encoded by SA26_RS12090 or SA26_RS13960 or SA26_RS23790.
- 3,5-cyclic GMP(1-) + H2O => GMP + H+ in the cytosol. 3, 5-Cyclic-Nucleotide Phosphodiesterase (EC 3.1.4.17, 3.1.4.35), encoded by SA26_RS28455.
- ATP + GMP <=> ADP + GDP in the cytosol. Guanylate Kinase (GMP:ATP) (EC 2.7.4.8), encoded by (SA26_RS28200 or WP_000046966.1) or (SA26_RS28200 or WP_000046966.1).
- dATP + GMP <=> dADP + GDP in the cytosol. guanylate kinase (GMPdATP) (EC 2.7.4.8), encoded by WP_000046966.1 or SA26_RS28200.
- AMP + dATP <=> ADP + dADP in the cytosol. adenylate kinase (dATP), encoded by 1265681.3.1451_17.peg.
- ATP + dADP <=> ADP + dATP in the cytosol. Nucleoside-Diphosphate Kinase (ATP:dADP) (EC 2.7.4.6), encoded by SA26_RS08075 or WP_000963846.1.
- ATP + dAMP(2-) <=> ADP + dADP in the cytosol. ATP:AMP Phosphotransferase Ec:2.7.4.11, encoded by WP_001220237.1 or SA26_RS13930.
- GMP + 2 H+ + NADPH => IMP + NADP+ + Ammonium in the cytosol. GMP Reductase (EC 1.7.1.7), encoded by 1265681.3.2966.peg.
- L-aspartate + GTP + IMP => N6-(1,2-Dicarboxyethyl)-AMP + GDP + 2 H+ + phosphate in the cytosol. Adenylosuccinate Synthase (EC 6.3.4.4), encoded by 1265681.3.1858.peg.
- H2O + IMP + NAD+ => H+ + NADH + Xanthosine 5-phosphate in the cytosol. IMP Dehydrogenase (EC 1.1.1.205), encoded by 1265681.3.231_19.peg.
- ATP + L-glutamine + H2O + Xanthosine 5-phosphate => AMP + L-glutamate + GMP + 2 H+ + Diphosphate in the cytosol. GMP Synthase (EC 6.3.5.2), encoded by 1265681.3.232_17.peg.
- GMP + H2O => Guanosine + phosphate in the cytosol. 5-Nucleotidase (GMP) (EC 3.1.3.5), encoded by SA26_RS13960 or SA26_RS12090 or SA26_RS23790.
- Guanosine + H2O => Guanine + D-ribose in the cytosol. Guanosine ribohydrolase (EC 3.2.2.1), encoded by SA26_RS23870.
- ATP + Guanosine => ADP + GMP + H+ in the cytosol. guanosine kinase (EC 2.7.1.73), encoded by SA26_RS13945.
- Guanosine + H2O + H+ <=> Ammonium + xanthosine in the cytosol. Guanosine Aminohydrolase (EC 3.5.4.15), encoded by SA26_RS17425.
- H2O + xanthosine => D-ribose + Xanthine in the cytosol. Xanthosine hydrolase (EC 3.2.2.8), encoded by SA26_RS23870.
- H2O + Xanthosine 5-phosphate => phosphate + xanthosine in the cytosol. 5-Nucleotidase (XMP) (EC 3.1.3.5), encoded by SA26_RS13960 or SA26_RS12090 or SA26_RS23790.
- ADP + Reduced thioredoxin => dADP + H2O + Oxidized thioredoxin in the cytosol. Ribonucleoside-Diphosphate Reductase (ADP) (EC 1.17.4.1), encoded by SA26_RS15020 or (SA26_RS18165 and SA26_RS18175 and SA26_RS18170) or SA26_RS15025.
- GDP + Reduced thioredoxin => dGDP + H2O + Oxidized thioredoxin in the cytosol. Ribonucleoside-Diphosphate Reductase (GDP) (EC 1.17.4.1), encoded by SA26_RS15020 or (SA26_RS18170 and SA26_RS18175 and SA26_RS18165) or SA26_RS15025.
- Reduced thioredoxin + UDP => dUDP + H2O + Oxidized thioredoxin in the cytosol. Ribonucleoside-Diphosphate Reductase (UDP) (EC 1.17.4.1), encoded by SA26_RS15020 or (SA26_RS18170 and SA26_RS18175 and SA26_RS18165) or SA26_RS15025.
- ATP + Reduced thioredoxin => dATP + H2O + Oxidized thioredoxin in the cytosol. ribonucleoside-triphosphate reductase (ATP) (EC 1.17.4.2), encoded by SA26_RS15375.
- GTP + Reduced thioredoxin => dGTP + H2O + Oxidized thioredoxin in the cytosol. ribonucleoside-triphosphate reductase (GTP) (EC 1.17.4.2), encoded by SA26_RS15375.
- ATP + H+ + sulfate => 5-adenylyl sulfate(2-) + Diphosphate in the cytosol. Sulfate Adenylyltransferase (EC 2.7.7.4), encoded by 1265681.3.2401_9.peg or 1265681.3.2402_10.peg.
- 5-adenylyl sulfate(2-) + ATP => ADP + H+ + Phosphoadenosine phosphosulfate in the cytosol. Adenylyl-Sulfate Kinase (EC 2.7.1.25), encoded by 1265681.3.2400.peg.
- H2O + Phosphoadenosine phosphosulfate => 5-adenylyl sulfate(2-) + phosphate in the cytosol. 3, 5-Bisphosphate Nucleotidase (Paps) (EC 3.1.3.7), encoded by WP_001241923.1.
- ATP + Thymidine => ADP + dTMP + H+ in the cytosol. Thymidine Kinase (ATP:Thymidine) (EC 2.7.1.145, 2.7.1.21), encoded by (SA26_RS18950 or WP_000068097.1) or WP_001173663.1.
- ATP + UMP <=> ADP + UDP in the cytosol. UMP Kinase (EC 2.7.4.14, 2.7.4.22, 2.7.4.4), encoded by (SA26_RS13930 or WP_001220237.1) or (WP_000046966.1 or SA26_RS28200).
- Cytidine + ITP(3-) => CMP + H+ + IDP(3-) in the cytosol. ITPcytidine 5-phosphotransferase (EC 2.7.4.14), encoded by (WP_000125007.1 or SA26_RS16780) or (WP_000806795.1 or SA26_RS19600).
- ATP + IDP(3-) <=> ADP + ITP(3-) in the cytosol. Nucleoside-Diphosphate Kinase (ATP:IDP) (EC 2.7.4.6), encoded by SA26_RS08075 or WP_000963846.1.

Genes: SA26_RS15615, WP_000589380.1, 1265681.3.1451_17.peg, SA26_RS13930, WP_001220237.1, WP_000281716.1, SA26_RS21355, SA26_RS20060, SA26_RS20700, WP_001270913.1, SA26_RS28465, 1265681.3.2400.peg, 1265681.3.1858.peg, SA26_RS17805, WP_000428200.1, SA26_RS20435, SA26_RS15610, WP_001241923.1, SA26_RS28455, SA26_RS19445, WP_000207646.1, SA26_RS07555, SA26_RS17205, WP_000132082.1, SA26_RS19600, WP_000806795.1, WP_000125007.1, SA26_RS16780, WP_000565565.1, SA26_RS19150, SA26_RS17210, WP_001234783.1, WP_000046966.1, SA26_RS28200, SA26_RS10350, WP_000535396.1, WP_000068097.1, SA26_RS18950, WP_001173663.1, SA26_RS23485, WP_000224864.1, WP_001119748.1, 1265681.3.2966.peg, 1265681.3.232_17.peg, SA26_RS23870, SA26_RS13945, SA26_RS19955, WP_001089447.1, 1265681.3.231_19.peg, SA26_RS08075, WP_000963846.1, 1265681.3.116_16.peg, SA26_RS13960, SA26_RS12090, SA26_RS23790, SA26_RS28210, SA26_RS19500, SA26_RS26950, SA26_RS15020, SA26_RS18165, SA26_RS18175, SA26_RS18170, SA26_RS15025, SA26_RS15375, 1265681.3.2401_9.peg, 1265681.3.2402_10.peg, 1265681.3.2698_20.peg, SA26_RS17425